rk_C_griseus (natJimenez/eukaryo_methods): Tryptophan metabolism
Organism: an organism or community that the file does not name
37 reactions and 49 genes.
The model file names no subsystems; reactions are grouped by the subsystem or pathway that their identifiers have in BiGG, VMH, KEGG or MetaCyc, so a group may be only a fragment of its pathway.

1. L-Tryptophan:oxygen oxidoreductase (deaminating) (MNXR146595), EC 1.4.3.2
   H2O + Oxygen + L-Tryptophan ⇌ Ammonia + Hydrogen peroxide + Indolepyruvate  (system)
   Genes: EGW08146.1 or EGW15000.1 or EGW13431.1
   Note: Included by getKEGGModelForOrganism (using HMMs)

2. L-tryptophan:oxygen 2,3-oxidoreductase (decyclizing) (MNXR146592), EC 1.13.11.11, 1.13.11.52
   Oxygen + L-Tryptophan ⇌ L-Formylkynurenine  (system)
   Genes: EGV95968.1 or EGV95229.1 or EGV95230.1
   Note: Included by getKEGGModelForOrganism (using HMMs)

3. N-Formyl-L-kynurenine amidohydrolase (MNXR153574), EC 3.5.1.9
   H2O + L-Formylkynurenine ⇌ Formate + L-Kynurenine  (system)
   Genes: EGV97891.1
   Note: Included by getKEGGModelForOrganism (using HMMs)

4. N-Formylanthranilate amidohydrolase (MNXR105316), EC 3.5.1.9
   H2O + Formylanthranilate ⇌ Formate + Anthranilate  (system)
   Genes: EGV97891.1
   Note: Included by getKEGGModelForOrganism (using HMMs)

5. L-Kynurenine hydrolase (MNXR100946), EC 3.7.1.3
   H2O + L-Kynurenine ⇌ L-Alanine + Anthranilate  (system)
   Genes: EGV98574.1
   Note: Included by getKEGGModelForOrganism (using HMMs)

6. 3-Hydroxy-L-kynurenine hydrolase (MNXR100656), EC 3.7.1.3
   H2O + 3-Hydroxy-L-kynurenine ⇌ L-Alanine + 3-Hydroxyanthranilate  (system)
   Genes: EGV98574.1
   Note: Included by getKEGGModelForOrganism (using HMMs)

7. 3-Hydroxyanthranilate:oxygen 3,4-oxidoreductase (decyclizing) (MNXR94889), EC 1.13.11.6
   Oxygen + 3-Hydroxyanthranilate ⇌ 2-Amino-3-carboxymuconate semialdehyde  (system)
   Genes: EGW03183.1
   Note: Included by getKEGGModelForOrganism (using HMMs)

8. 2-Amino-3-carboxymuconate semialdehyde carboxy-lyase (MNXR102410), EC 4.1.1.45
   2-Amino-3-carboxymuconate semialdehyde ⇌ CO2 + 2-Aminomuconate semialdehyde  (system)
   Genes: EGW00940.1
   Note: Included by getKEGGModelForOrganism (using HMMs)

9. MNXR191236, EC 1.11.1.6, 1.11.1.21
   4 Oxygen + 2 3-Hydroxyanthranilate ⇌ 2 Hydrogen peroxide + 2 H+ + 2 Superoxide + Cinnavalininate  (system)
   Genes: EGV94204.1
   Note: Included by getKEGGModelForOrganism (using HMMs)

10. MNXR107656, EC 2.1.1.-
   S-Adenosyl-L-methionine + 3-Hydroxyanthranilate → S-Adenosyl-L-homocysteine + 3-Methoxyanthranilate  (system)
   Genes: EGV96763.1 or EGV95665.1
   Note: Included by getKEGGModelForOrganism (using HMMs)

11. S-Adenosyl-L-methionine:amine N-methyltransferase (MNXR107348), EC 2.1.1.49
   S-Adenosyl-L-methionine + Tryptamine ⇌ S-Adenosyl-L-homocysteine + N-Methyltryptamine  (system)
   Genes: EGV93265.1 or EGW05194.1
   Note: Included by getKEGGModelForOrganism (using HMMs)

12. Formylkynurenine hydrolase (MNXR108539), EC 3.7.1.3
   H2O + L-Formylkynurenine ⇌ L-Alanine + Formylanthranilate  (system)
   Genes: EGV98574.1
   Note: Included by getKEGGModelForOrganism (using HMMs)

13. Aryl-formylamine amidohydrolase (MNXR143543), EC 3.5.1.9
   H2O + 5-Hydroxy-N-formylkynurenine ⇌ Formate + 5-Hydroxykynurenine  (system)
   Genes: EGV97891.1
   Note: Included by getKEGGModelForOrganism (using HMMs)

14. 5-Hydroxykynurenamine decarboxy-lyase (MNXR95085), EC 4.1.1.28
   CO2 + 5-Hydroxykynurenamine ⇌ 5-Hydroxykynurenine  (system)
   Genes: EGW04995.1 or EGW07730.1
   Note: Included by getKEGGModelForOrganism (using HMMs)

15. L-kynurenine:2-oxoglutarate aminotransferase (MNXR100948), EC 2.6.1.7
   2-Oxoglutarate + L-Kynurenine ⇌ L-Glutamate + 4-(2-Aminophenyl)-2,4-dioxobutanoate  (system)
   Genes: EGW14165.1 or EGW08750.1
   Note: Included by getKEGGModelForOrganism (using HMMs)

16. L-tryptophan decarboxy-lyase (MNXR101250), EC 4.1.1.28, 4.1.1.105
   L-Tryptophan ⇌ CO2 + Tryptamine  (system)
   Genes: EGW04995.1 or EGW07730.1
   Note: Included by getKEGGModelForOrganism (using HMMs)

17. Tryptamine:oxygen oxidoreductase(deaminating) (MNXR104952), EC 1.4.3.4, 1.4.3.22
   H2O + Oxygen + Tryptamine ⇌ Ammonia + Hydrogen peroxide + Indole-3-acetaldehyde  (system)
   Genes: EGV97092.1 or EGV97091.1 or EGW08067.1 or EGW08065.1 or EGV91793.1 or EGV91792.1
   Note: Included by getKEGGModelForOrganism (using HMMs)

18. Indole-3-acetaldehyde:NAD+ oxidoreductase (MNXR95745), EC 1.2.1.3
   H2O + NAD+ + Indole-3-acetaldehyde ⇌ NADH + H+ + Indole-3-acetate  (system)
   Genes: EGW12364.1 or EGV92923.1 or EGW04004.1 or EGV92911.1
   Note: Included by getKEGGModelForOrganism (using HMMs)

19. indole-3-acetaldehyde:oxygen oxidoreductase (MNXR107663), EC 1.2.3.7
   H2O + Oxygen + Indole-3-acetaldehyde ⇌ Hydrogen peroxide + Indole-3-acetate  (system)
   Genes: EGV99450.1 or EGW09293.1
   Note: Included by getKEGGModelForOrganism (using HMMs)

20. Indole-3-acetamide amidohydrolase (MNXR154639), EC 3.5.1.4, 3.5.1.-
   H2O + (Indol-3-yl)acetamide ⇌ Ammonia + Indole-3-acetate  (system)
   Genes: EGV94571.1
   Note: Included by getKEGGModelForOrganism (using HMMs)

21. L-Tryptophan,tetrahydrobiopterin:oxygen oxidoreductase (5-hydroxylating) (MNXR152299), EC 1.14.16.4
   Oxygen + L-Tryptophan + Tetrahydrobiopterin ⇌ H2O + Dihydrobiopterin + 5-Hydroxy-L-tryptophan  (system)
   Genes: EGV93305.1 or EGV93242.1
   Note: Included by getKEGGModelForOrganism (using HMMs)

22. 5-Hydroxy-L-tryptophan decarboxy-lyase (MNXR151808), EC 4.1.1.28
   5-Hydroxy-L-tryptophan ⇌ CO2 + Serotonin  (system)
   Genes: EGW04995.1 or EGW07730.1
   Note: Included by getKEGGModelForOrganism (using HMMs)

23. 5-Hydroxytryptamine:oxygen oxidoreductase(deaminating)(flavin-containing) (MNXR95082), EC 1.4.3.4
   H2O + Oxygen + Serotonin ⇌ Ammonia + Hydrogen peroxide + 5-Hydroxyindoleacetaldehyde  (system)
   Genes: EGV97092.1 or EGV97091.1
   Note: Included by getKEGGModelForOrganism (using HMMs)

24. 5-Hydroxyindoleacetaldehyde:NAD+ oxidoreductase (MNXR95081), EC 1.2.1.3
   H2O + NAD+ + 5-Hydroxyindoleacetaldehyde ⇌ NADH + H+ + 5-Hydroxyindoleacetate  (system)
   Genes: EGW12364.1 or EGV92923.1 or EGW04004.1 or EGV92911.1
   Note: Included by getKEGGModelForOrganism (using HMMs)

25. 5-hydroxyindoleacetaldehyde:oxygen oxidoreductase (MNXR95080), EC 1.2.3.1
   H2O + Oxygen + 5-Hydroxyindoleacetaldehyde ⇌ Hydrogen peroxide + 5-Hydroxyindoleacetate  (system)
   Genes: EGV99450.1 or EGW09293.1 or EGW11977.1 or EGW11978.1 or EGV92176.1 or EGV99451.1
   Note: Included by getKEGGModelForOrganism (using HMMs)

26. 5-hydroxytryptamine:oxygen 2,3-dioxygenase (indole-decyclizing) (MNXR104534), EC 1.13.11.52
   Oxygen + Serotonin → Formyl-5-hydroxykynurenamine  (system)
   Genes: EGV95229.1 or EGV95230.1
   Note: Included by getKEGGModelForOrganism (using HMMs)

27. S-Adenosyl-L-methionine:amine N-methyltransferase (MNXR146467), EC 2.1.1.49
   S-Adenosyl-L-methionine + Serotonin → S-Adenosyl-L-homocysteine + N-Methylserotonin  (system)
   Genes: EGV93265.1 or EGW05194.1
   Note: Included by getKEGGModelForOrganism (using HMMs)

28. acetyl-CoA:aralkylamine N-acetyltransferase (MNXR104535), EC 2.3.1.87
   Acetyl-CoA + Serotonin ⇌ CoA + N-Acetylserotonin  (system)
   Genes: EGW04693.1
   Note: Included by getKEGGModelForOrganism (using HMMs)

29. serotonin O-methyltransferase (MNXR107822), EC 2.1.1.-
   5-Methyltetrahydrofolate + Serotonin → Tetrahydrofolate + 5-Methoxytryptamine  (system)
   Genes: EGV96763.1 or EGV95665.1
   Note: Included by getKEGGModelForOrganism (using HMMs)

30. 5-hydroxy-L-tryptophan:oxygen 2,3-dioxygenase (indole-decyclizing) (MNXR151810), EC 1.13.11.52
   Oxygen + 5-Hydroxy-L-tryptophan ⇌ 5-Hydroxy-N-formylkynurenine  (system)
   Genes: EGV95229.1 or EGV95230.1
   Note: Included by getKEGGModelForOrganism (using HMMs)

31. 2-oxoadipate dehydrogenase complex (MNXR190426), EC 1.2.4.2, 1.8.1.4, 2.3.1.61
   NAD+ + CoA + 2-Oxoadipate ⇌ NADH + CO2 + H+ + Glutaryl-CoA  (system)
   Genes: EGW08634.1 or EGV95425.1 or EGV93120.1 or EGW02787.1 or EGW03280.1
   Note: Included by getKEGGModelForOrganism (using HMMs)

32. melatonin:oxygen 2,3-dioxygenase (indole-decyclizing) (MNXR101457), EC 1.13.11.52
   Oxygen + Melatonin → Formyl-N-acetyl-5-methoxykynurenamine  (system)
   Genes: EGV95229.1 or EGV95230.1
   Note: Included by getKEGGModelForOrganism (using HMMs)

33. melatonin,NADPH---hemoprotein reductase:oxygen oxidoreductase (MNXR148280), EC 1.14.14.1
   Oxygen + Melatonin + [Reduced NADPH---hemoprotein reductase] → H2O + [Oxidized NADPH---hemoprotein reductase] + 6-Hydroxymelatonin  (system)
   Genes: EGW02098.1 or EGW02097.1 or EGV93515.1 or EGW01833.1
   Note: Included by getKEGGModelForOrganism (using HMMs)

34. MNXR108553, EC 2.1.1.-
   S-Adenosyl-L-methionine + Xanthurenic acid → S-Adenosyl-L-homocysteine + 8-Methoxykynurenate  (system)
   Genes: EGV96763.1 or EGV95665.1
   Note: Included by getKEGGModelForOrganism (using HMMs)

35. Thioglucoside glucohydrolase (MNXR108652), EC 3.2.1.147
   H2O + Glucobrassicin ⇌ D-Glucose + Sulfate + Sulfur + 3-Indoleacetonitrile  (system)
   Genes: EGW00948.1
   Note: Included by getKEGGModelForOrganism (using HMMs)

36. 3-hydroxy-L-kynurenine:2-oxoglutarate aminotransferase (MNXR108708), EC 2.6.1.7
   2-Oxoglutarate + 3-Hydroxy-L-kynurenine → L-Glutamate + 4-(2-Amino-3-hydroxyphenyl)-2,4-dioxobutanoate  (system)
   Genes: EGW14165.1 or EGW08750.1
   Note: Included by getKEGGModelForOrganism (using HMMs)

37. 3-Hydroxykynurenamine:oxygen oxidoreductase(deaminating)(flavin-containing) (MNXR94907), EC 1.4.3.4
   Oxygen + 3-Hydroxykynurenamine → Ammonia + Hydrogen peroxide + 4,8-Dihydroxyquinoline  (system)
   Genes: EGV97092.1 or EGV97091.1
   Note: Included by getKEGGModelForOrganism (using HMMs)